Organism: Saccharomyces cerevisiae
Category: Metabolite Pathway / Metabolic

## Description
The biosynthesis of cardiolipin (CL) begins in the endoplasmic reticulum. Glycerone phosphate interacts with an NADPH resulting in the release of NADP and glycerol 3-phosphate. Glycerol 3-phosphate reacts with glycerol-3-phosphate O-acyltransferase resulting in the release of 1-acyl-sn-glycerol 3-phosphate (lysophosphatidic acid or LysoPA). The resulting compound reacts with an acyl-CoA via lysophosphatidate acyltransferase, resulting in the release of a phosphatidic acid (PA or 1,2-diacyl-sn-glycerol 3-phosphate). Phosphatidic acid is transported to the mitochondrial outer membrane. Once in, it gets transported into the mitochondrial inner membrane. The phosphatidic acid reacts with cytidine triphosphate through a phosphatidate cytidyltransferase resulting in the release of a CDP-diacylglycerol (CDP-DG). The resulting compound reacts with a glycerol 3-phosphate through a CDP-diacylglycerol-glycerol-3-phosphate 3-phosphatidyltransferase resulting in the release of cytidine monophosphate and phosphatidylglycerophosphate (PGP). PGP reacts with phosphatidylglycerophosphatase GEP4 resulting in the release of phosphatidylglycerol (PG). PG reacts with a CDP-DG through a cardiolipin synthase resulting in the release of CL and cytidine monophosphate. Cardiolipin remodelling begins with the removal of an acyl chain to form 1-monolysocardiolipin (1-MLCL) via the lipase Cld1p. This is followed by the enzyme Taz1p transferring an acyl chain from a phospholipid (e.g. phosphatidylcholine) to reform cardiolipin.

## Reactions and transport
1. Hydrogen Ion + Glycerone phosphate + NADPH => NADP + Glycerol 3-phosphate
2. (2E)-Hexadecenoyl-CoA + Glycerol 3-phosphate => Coenzyme A + 1-palmitoylglycerol 3-phosphate; catalyst: Glycerol-3-phosphate O-acyltransferase (GPT2, SCT1)
3. Palmityl-CoA + 1-palmitoylglycerol 3-phosphate => Coenzyme A + PA(10:0/16:1(9Z)); catalyst: oleoyl-CoA: lysophosphatidate acyltransferase (LOA1, ALE1, TGL4, SLC1, TGL5)
4. Transport: PA(10:0/16:1(9Z)) [Mitochondrial Outer Membrane] => PA(10:0/16:1(9Z)) [Inner Membrane]; transporter: Ups1/Mdm35p heterodimer (UPS1, MDM35)
5. Transport: PA(10:0/16:1(9Z)) [Endoplasmic Reticulum] => PA(10:0/16:1(9Z)) [Mitochondrial Outer Membrane]; transporter: ERMES COMPLEX (MMM1, MDM12, MDM10, MDM34)
6. PA(10:0/16:1(9Z)) + Cytidine triphosphate + Hydrogen Ion => CDP-DG(10:0/16:1(9Z)) + Pyrophosphate; catalyst: Phosphatidate cytidylyltransferase (CDS1, TAM41); EC 2.7.7.41
7. CDP-DG(10:0/16:1(9Z)) + Glycerol 3-phosphate => Cytidine monophosphate + PGP(16:0/16:0) + Hydrogen Ion; catalyst: CDP-diacylglycerol--glycerol-3-phosphate 3-phosphatidyltransferase (PGS1); EC 2.7.8.5
8. Water + PGP(16:0/16:0) => PG(16:0/16:0) + Phosphate; catalyst: Phosphatidylglycerophosphatase GEP4, mitochondrial (GEP4); EC 3.1.3.27
9. PG(16:0/16:0) + CDP-DG(18:1(9Z)/28:1(11Z)) => Cytidine monophosphate + Hydrogen Ion + CL(10:0/16:1(9Z)/18:1(9Z)/28:1(11Z)); catalyst: Cardiolipin synthase (CMP-forming) (CRD1); EC 2.7.8.41
10. CL(10:0/16:1(9Z)/18:1(9Z)/28:1(11Z)) => CL(10:0/16:1(9Z)/18:1(9Z)/28:1(11Z)) (the change is not specified)
11. CL(10:0/16:1(9Z)/18:1(9Z)/28:1(11Z)) => 1-MLCL(0:0/10:0/16:1(9Z)/18:1(9Z)); catalyst: lipase Cldp1 (CENPK1137D_3078)
12. 1-MLCL(0:0/10:0/16:1(9Z)/18:1(9Z)) => 2-MLCL(10:0/16:1(9Z)/18:1(9Z)/0:0)
13. 2-MLCL(10:0/16:1(9Z)/18:1(9Z)/0:0) => 2-MLCL(10:0/16:1(9Z)/18:1(9Z)/0:0) (the change is not specified)
14. 2-MLCL(10:0/16:1(9Z)/18:1(9Z)/0:0) => CL(10:0/16:1(9Z)/18:1(9Z)/28:1(11Z)); catalyst: transacylase Taz1p (CENPK1137D_1833)

## Proteins
Glycerol-3-phosphate O-acyltransferase 2 (GPT2, P36148); Glycerol-3-phosphate O-acyltransferase 1 (SCT1, P32784); acyl-CoA:lyso-phospholipid acyltransferase (ALE1, Q08548); Probable 1-acyl-sn-glycerol-3-phosphate acyltransferase (SLC1, P33333); Lipase 4 (TGL4, P36165); Lysophosphatidic acid:oleoyl-CoA acyltransferase 1 (LOA1, Q06508); Lipase 5 (TGL5, Q12043); CDP-diacylglycerol--glycerol-3-phosphate 3-phosphatidyltransferase (PGS1, P25578); Phosphatidate cytidylyltransferase, mitochondrial (TAM41, P53230); Phosphatidylglycerophosphatase GEP4, mitochondrial (GEP4, P38812); Protein UPS1, mitochondrial (UPS1, Q05776); Mitochondrial distribution and morphology protein 34 (MDM34, P53083); Phosphatidate cytidylyltransferase (CDS1, P38221); Mitochondrial distribution and morphology protein 35 (MDM35, O60200); Maintenance of mitochondrial morphology protein 1 (MMM1, P41800); Mitochondrial distribution and morphology protein 10 (MDM10, P18409); Mitochondrial distribution and morphology protein 12 (MDM12, Q92328); Cardiolipin synthase (CMP-forming) (CRD1, Q07560); lipase Cldp1 (CENPK1137D_3078, N1P9W4); transacylase Taz1p (CENPK1137D_1833, N1NWI7)

## Metabolites
(2E)-Hexadecenoyl-CoA; 1-MLCL(0:0/10:0/16:1(9Z)/18:1(9Z)); 1-palmitoylglycerol 3-phosphate; 2-MLCL(10:0/16:1(9Z)/18:1(9Z)/0:0); CDP-DG(10:0/16:1(9Z)); CDP-DG(18:1(9Z)/28:1(11Z)); CL(10:0/16:1(9Z)/18:1(9Z)/28:1(11Z)); Coenzyme A; Cytidine monophosphate; Cytidine triphosphate; Glycerol 3-phosphate; Glycerone phosphate; Hydrogen Ion; NADP; NADPH; PA(10:0/16:1(9Z)); PG(16:0/16:0); PGP(16:0/16:0); Palmityl-CoA; Phosphate; Pyrophosphate; Water

## References
PMID 8196651, PMID 7961476, PMID 15210723, PMID 7476212, PMID 8789261, PMID 9169874, PMID 11544256, PMID 8196765, PMID 24374639, PMID 7608137, PMID 1332308, PMID 8972579, PMID 8203164

Pathway: Cardiolipin Biosynthesis CL(10:0/16:1(9Z)/18:1(9Z)/28:1(11Z)) (SMP0004761, PW005559)